Model Exported from COBRA Toolbox (emilpaulitz/PCM): MetaCyc:glycolysis I (from glucose 6-phosphate)
Organism: an organism or community that the file does not name
11 reactions and 18 genes.

1. 2-phospho-D-glycerate hydro-lyase (phosphoenolpyruvate-forming), EC 4.2.1.11
   2-Phosphoglycerate ⇌ H2O, water + Phosphoenolpyruvate  (chloroplast)
   Genes: ATCol_0_1G64940

2. D-Fructose-1,6-bisphosphate 1-phosphohydrolase, EC 3.1.3.11
   H2O, water + Fructose 1,6-bisphosphate → Orthophosphate + 2 H+, proton + D-Fructose 6-phosphate  (chloroplast)
   Genes: ATCol_0_3G48060

3. ATP:D-fructose-6-phosphate 1-phosphotransferase, EC 2.7.1.11
   Adenosine 5-triphosphate + H+, proton + D-Fructose 6-phosphate → Adenosine 5-diphosphate + Fructose 1,6-bisphosphate  (chloroplast)
   Genes: ATCol_0_2G28080 or ATCol_0_5G58700

4. ATP:3-phospho-D-glycerate 1-phosphotransferase, EC 2.7.2.3
   Adenosine 5-triphosphate + 3-Phosphoglycerate ⇌ Adenosine 5-diphosphate + 3-Phospho-D-glyceroyl phosphate  (chloroplast)
   Genes: ATCol_0_1G50140 or ATCol_0_3G21090

5. Pyr kinase, EC 2.7.1.40
   Adenosine 5-diphosphate + Phosphoenolpyruvate + H+, proton → Adenosine 5-triphosphate + Pyruvate  (chloroplast)
   Genes: (ATCol_0_1G38420 and ATCol_0_3G31320) or (ATCol_0_3G31320 and ATCol_0_5G50560)

6. ATP:pyruvate,water phosphotransferase, EC 2.7.9.2
   H2O, water + Adenosine 5-triphosphate + Pyruvate → Orthophosphate + Adenosine 5-monophosphate + Phosphoenolpyruvate + 2 H+, proton  (chloroplast)
   Note: Evidence and GPR from Uniprot or BRENDA

7. D-glyceraldehyde-3-phosphate:NAD+ oxidoreductase (phosphorylating), EC 1.2.1.12, 1.2.1.59
   NAD+ + Orthophosphate + Glyceraldehyde 3-phosphate ⇌ NADH + H+, proton + 3-Phospho-D-glyceroyl phosphate  (chloroplast)
   Genes: ATCol_0_1G24610 or ATCol_0_1G69980

8. D-fructose-1,6-bisphosphate D-glyceraldehyde-3-phosphate-lyase (glycerone-phosphate-forming), EC 4.1.2.13
   Fructose 1,6-bisphosphate ⇌ 4 H+, proton + glycerone phosphate + Glyceraldehyde 3-phosphate  (chloroplast)
   Genes: ATCol_0_2G15630 or ATCol_0_2G27150 or ATCol_0_4G49800

9. D-glyceraldehyde-3-phosphate aldose-ketose-isomerase, EC 5.3.1.1
   Glyceraldehyde 3-phosphate ⇌ glycerone phosphate  (chloroplast)
   Genes: ATCol_0_2G27000

10. alpha-D-Glucose 6-phosphate ketol-isomerase, EC 5.3.1.9
   alpha-D-Glucose 6-phosphate ⇌ D-Fructose 6-phosphate  (chloroplast)
   Genes: ATCol_0_4G35980

11. D-phosphoglycerate 2,3-phosphomutase, EC 5.4.2.11, 5.4.2.12
   2-Phosphoglycerate ⇌ 3-Phosphoglycerate  (chloroplast)
   Genes: ATCol_0_1G29980 or ATCol_0_1G68600